Biosynthesis of secondary metabolites - Corynebacterium argentoratense (part 2 of 2)
KEGG pathway caz01110
Organism: Corynebacterium argentoratense (Prokaryotes > Bacteria > Actinomycetota > Corynebacterium)
Genes are placed on KEGG's reference pathway by orthology. The organism may not use every step.

[Further reactions]
- Pyruvate <=> Acetyl-CoA. Pyruvate + CoA + NAD+ <=> Acetyl-CoA + CO2 + NADH + H+ (R00209, EC 1.2.1.104). Catalysed by pyruvate dehydrogenase E1 component: CARG_07035; dihydrolipoyl dehydrogenase: CARG_00790; pyruvate dehydrogenase E2 component (dihydrolipoyllysine-residue acetyltransferase): CARG_06875.
- Oxaloacetate <=> Phosphoenolpyruvate. GTP + Oxaloacetate <=> GDP + Phosphoenolpyruvate + CO2 (R00431, EC 4.1.1.32). Catalysed by phosphoenolpyruvate carboxykinase (GTP): CARG_09150.
- Oxaloacetate <=> Phosphoenolpyruvate. ITP + Oxaloacetate <=> IDP + Phosphoenolpyruvate + CO2 (R00726, EC 4.1.1.32). Catalysed by phosphoenolpyruvate carboxykinase (GTP): CARG_09150.
- L-Tyrosine <=> 3-(4-Hydroxyphenyl)pyruvate. L-Tyrosine + 2-Oxoglutarate <=> 3-(4-Hydroxyphenyl)pyruvate + L-Glutamate (R00734, EC 2.6.1.9). Catalysed by histidinol-phosphate aminotransferase: CARG_00400, CARG_06265, CARG_06970.
- Isopentenyl diphosphate + Geranyl diphosphate <=> 2-cis,6-trans-Farnesyl diphosphate. Geranyl diphosphate + Isopentenyl diphosphate <=> 2-cis,6-trans-Farnesyl diphosphate + Diphosphate (R08528, EC 2.5.1.68). Catalysed by short-chain Z-isoprenyl diphosphate synthase: CARG_03420.
- Dimethylallyl diphosphate <=> tRNA containing 6-isopentenyladenosine. Dimethylallyl diphosphate + tRNA adenine <=> Diphosphate + tRNA containing 6-isopentenyladenosine (R01122, EC 2.5.1.75). Catalysed by tRNA dimethylallyltransferase: CARG_05725.
- Dimethylallyl diphosphate <=> 1-Hydroxy-2-methyl-2-butenyl 4-diphosphate. Dimethylallyl diphosphate + 2 Oxidized ferredoxin + H2O <=> 1-Hydroxy-2-methyl-2-butenyl 4-diphosphate + 2 Reduced ferredoxin + 2 H+ (R08210, EC 1.17.7.4). Catalysed by 4-hydroxy-3-methylbut-2-en-1-yl diphosphate reductase: CARG_03515.
- 2,3-Dihydroxybenzoate <=> Enterochelin. 6 ATP + 3 2,3-Dihydroxybenzoate + 3 L-Serine <=> Enterochelin + 6 AMP + 6 Diphosphate (R07644, EC 6.3.2.14). Catalysed by enterobactin synthetase component D / holo-[acyl-carrier protein] synthase: CARG_05835.
- L-Valine <=> 3-Methyl-2-oxobutanoic acid. L-Valine + Pyruvate <=> 3-Methyl-2-oxobutanoic acid + L-Alanine (R01215, EC 2.6.1.66). Catalysed by alanine-synthesizing transaminase: CARG_09025.
- 2-Oxoglutarate <=> Succinyl-CoA. 2-Oxoglutarate + CoA + NAD+ <=> Succinyl-CoA + CO2 + NADH + H+ (R08549, EC 1.2.1.105). Catalysed by dihydrolipoyl dehydrogenase: CARG_00790; multifunctional 2-oxoglutarate metabolism enzyme: kgd (CARG_03780).
- L-Glutamate <=> L-Glutamyl 5-phosphate. ATP + L-Glutamate <=> ADP + L-Glutamyl 5-phosphate (R00239, EC 2.7.2.11). Catalysed by glutamate 5-kinase: CARG_07470.
- L-Glutamate <=> N-Acetyl-L-glutamate. Acetyl-CoA + L-Glutamate <=> CoA + N-Acetyl-L-glutamate (R00259, EC 2.3.1.1). Catalysed by glutamate N-acetyltransferase / amino-acid N-acetyltransferase: CARG_04350; N-acetylglutamate synthase: CARG_08835.
- N-Acetyl-L-glutamate <=> N-Acetyl-L-glutamate 5-phosphate. ATP + N-Acetyl-L-glutamate <=> ADP + N-Acetyl-L-glutamate 5-phosphate (R02649, EC 2.7.2.8). Catalysed by acetylglutamate kinase: CARG_04355.
- Uroporphyrinogen I <=> Coproporphyrinogen I. Uroporphyrinogen I <=> Coproporphyrinogen I + 4 CO2 (R04972, EC 4.1.1.37). Catalysed by uroporphyrinogen decarboxylase: CARG_00950.
- Coproporphyrinogen III <=> Coproporphyrin III. Coproporphyrinogen III + 3 Oxygen <=> Coproporphyrin III + 3 Hydrogen peroxide (R04178, EC 1.3.3.15). Catalysed by protoporphyrinogen/coproporphyrinogen III oxidase: CARG_00955.
- Protoporphyrin <=> Magnesium protoporphyrin. ATP + Protoporphyrin + Magnesium cation + H2O <=> ADP + Orthophosphate + Magnesium protoporphyrin + 2 H+ (R03877, EC 6.6.1.1). Catalysed by magnesium chelatase subunit I: CARG_05935.
- Heme <=> Heme O. Heme + H2O + trans,trans-Farnesyl diphosphate <=> Heme O + Diphosphate (R07411, EC 2.5.1.141). Catalysed by heme o synthase: CARG_05075.
- Heme O <=> Heme A. Heme O + H2O + 2 Acceptor <=> Heme A + 2 Reduced acceptor (R07412, EC 1.17.99.9). Catalysed by heme a synthase: CARG_05065.
- Heme <=> Biliverdin. Heme + 6 Reduced ferredoxin + 3 Oxygen + 6 H+ <=> Biliverdin + Fe2+ + CO + 6 Oxidized ferredoxin + 3 H2O (R11579, EC 1.14.15.20). Catalysed by heme oxygenase (biliverdin-producing, ferredoxin): CARG_06920.
- 3-Phospho-D-glycerate <=> 3-Phospho-D-glyceroyl phosphate. ATP + 3-Phospho-D-glycerate <=> ADP + 3-Phospho-D-glyceroyl phosphate (R01512, EC 2.7.2.3). Catalysed by phosphoglycerate kinase: pgk (CARG_05125).
- 3-Phospho-D-glycerate <=> 3-Phosphonooxypyruvate. 3-Phospho-D-glycerate + NAD+ <=> 3-Phosphonooxypyruvate + NADH + H+ (R01513, EC 1.1.1.95). Catalysed by D-3-phosphoglycerate dehydrogenase / 2-oxoglutarate reductase: CARG_04065.
- L-Serine <=> Pyruvate. L-Serine <=> Pyruvate + Ammonia (R00220, EC 4.3.1.19). Catalysed by threonine dehydratase: CARG_06340.
- L-Serine <=> O-Phospho-L-serine. O-Phospho-L-serine + H2O <=> L-Serine + Orthophosphate (R00582, EC 3.1.3.3). Catalysed by phosphoserine phosphatase: CARG_08175.
- O-Phospho-L-serine <=> 3-Phosphonooxypyruvate. O-Phospho-L-serine + 2-Oxoglutarate <=> 3-Phosphonooxypyruvate + L-Glutamate (R04173, EC 2.6.1.52). Catalysed by phosphoserine aminotransferase: CARG_02355.
- L-Cystathionine <=> L-Homocysteine. L-Cystathionine + H2O <=> L-Homocysteine + Ammonia + Pyruvate (R01286, EC 4.4.1.13). Catalysed by cysteine-S-conjugate beta-lyase: CARG_07245.
- L-Homocysteine <=> L-Methionine. 5-Methyltetrahydrofolate + L-Homocysteine <=> Tetrahydrofolate + L-Methionine (R00946, EC 2.1.1.13). Catalysed by 5-methyltetrahydrofolate--homocysteine methyltransferase: CARG_04860.
- 2-(2'-Methylthio)ethylmalic acid <=> 3-(2'-Methylthio)ethylmalic acid (R08620, EC 4.2.1.170). Catalysed by 3-isopropylmalate/(R)-2-methylmalate dehydratase large subunit: CARG_04155.
- 2-Oxo-5-methylthiopentanoic acid <=> Homomethionine. 2-Oxo-5-methylthiopentanoic acid + L-Amino acid <=> Homomethionine + 2-Oxo acid (R08622, EC 2.6.1.-). Catalysed by branched-chain amino acid aminotransferase: CARG_06860.
- D-Glycerate <=> 2-Phospho-D-glycerate. D-Glycerate + ATP <=> 2-Phospho-D-glycerate + ADP (R08572, EC 2.7.1.165). Catalysed by glycerate 2-kinase: CARG_04785, CARG_06180.
- 2-Phospho-D-glycerate <=> Phosphoenolpyruvate. 2-Phospho-D-glycerate <=> Phosphoenolpyruvate + H2O (R00658, EC 4.2.1.11). Catalysed by enolase 1/2/3: eno (CARG_03360).
- 2-Phospho-D-glycerate <=> 3-Phospho-D-glycerate (R01518, EC 5.4.2.11). Catalysed by 2,3-bisphosphoglycerate-dependent phosphoglycerate mutase: gpmA (CARG_00875).
- Ammonia <=> L-Glutamine. L-Glutamine + H2O <=> L-Glutamate + Ammonia (R00256, EC 3.5.1.2, 6.3.5.5). Catalysed by carbamoyl-phosphate synthase large subunit: CARG_05220; carbamoyl-phosphate synthase small subunit: CARG_05225; phosphoribosylformylglycinamidine synthase subunit PurQ / glutaminase: CARG_08470.
- L-Proline <=> (S)-1-Pyrroline-5-carboxylate. L-Proline + NAD+ <=> (S)-1-Pyrroline-5-carboxylate + NADH + H+ (R01248, EC 1.5.1.2). Catalysed by pyrroline-5-carboxylate reductase: CARG_00900.
- L-Proline <=> (S)-1-Pyrroline-5-carboxylate. L-Proline + NADP+ <=> (S)-1-Pyrroline-5-carboxylate + NADPH + H+ (R01251, EC 1.5.1.2). Catalysed by pyrroline-5-carboxylate reductase: CARG_00900.
- Links sn-Glycerol 3-phosphate and Glycerol. sn-Glycerol 3-phosphate + H2O <=> Glycerol + Orthophosphate (R00841, EC 3.1.3.21). Catalysed by glycerol-1-phosphatase: CARG_04455.
- Phosphatidate <=> CDP-diacylglycerol. CTP + Phosphatidate <=> Diphosphate + CDP-diacylglycerol (R01799, EC 2.7.7.41). Catalysed by phosphatidate cytidylyltransferase: CARG_06010.
- Phosphatidate <=> 1-Acyl-sn-glycerol 3-phosphate. Phosphatidate + CoA <=> 1-Acyl-sn-glycerol 3-phosphate + Acyl-CoA (R02241, EC 2.3.1.51). Catalysed by 1-acyl-sn-glycerol-3-phosphate acyltransferase: CARG_06760.
- Links Triacylglycerol and 1,2-Diacyl-sn-glycerol. Triacylglycerol + CoA <=> 1,2-Diacyl-sn-glycerol + Acyl-CoA (R02251, EC 2.3.1.20). Catalysed by diacylglycerol O-acyltransferase / trehalose O-mycolyltransferase / mycolyltransferase Ag85: CARG_09220.
- ADP <=> ATP. ATP + NDP <=> ADP + Nucleoside triphosphate (R00331, EC 2.7.4.6). Catalysed by nucleoside-diphosphate kinase: CARG_07540.
- L-Glutamate 5-semialdehyde <=> L-Glutamyl 5-phosphate. L-Glutamate 5-semialdehyde + Orthophosphate + NADP+ <=> L-Glutamyl 5-phosphate + NADPH + H+ (R03313, EC 1.2.1.41). Catalysed by glutamate-5-semialdehyde dehydrogenase: CARG_07465.
- N-Acetyl-L-glutamate 5-semialdehyde <=> N-Acetyl-L-glutamate 5-phosphate. N-Acetyl-L-glutamate 5-semialdehyde + Orthophosphate + NADP+ <=> N-Acetyl-L-glutamate 5-phosphate + NADPH + H+ (R03443, EC 1.2.1.38). Catalysed by N-acetyl-gamma-glutamyl-phosphate reductase: CARG_04345.
- sn-Glycerol 3-phosphate <=> Glycerone phosphate. sn-Glycerol 3-phosphate + NAD+ <=> Glycerone phosphate + NADH + H+ (R00842, EC 1.1.1.94). Catalysed by glycerol-3-phosphate dehydrogenase (NAD(P)+): CARG_04170.
- sn-Glycerol 3-phosphate <=> Glycerone phosphate. sn-Glycerol 3-phosphate + NADP+ <=> Glycerone phosphate + NADPH + H+ (R00844, EC 1.1.1.94). Catalysed by glycerol-3-phosphate dehydrogenase (NAD(P)+): CARG_04170.
- D-Ribulose 5-phosphate <=> D-Xylulose 5-phosphate (R01529, EC 5.1.3.1). Catalysed by ribulose-phosphate 3-epimerase: CARG_05160.
- 2-Polyprenyl-6-methoxy-1,4-benzoquinone <=> 2-Polyprenyl-3-methyl-6-methoxy-1,4-benzoquinone. 2-Polyprenyl-6-methoxy-1,4-benzoquinone + S-Adenosyl-L-methionine <=> 2-Polyprenyl-3-methyl-6-methoxy-1,4-benzoquinone + S-Adenosyl-L-homocysteine (R08774). Catalysed by demethylmenaquinone methyltransferase / 2-methoxy-6-polyprenyl-1,4-benzoquinol methylase: CARG_01095.
- D-Fructose 6-phosphate <=> D-Fructose 1,6-bisphosphate. ATP + D-Fructose 6-phosphate <=> ADP + D-Fructose 1,6-bisphosphate (R00756, EC 2.7.1.11). Catalysed by ATP-dependent phosphofructokinase / diphosphate-dependent phosphofructokinase: CARG_03975.
- D-Fructose 1,6-bisphosphate <=> Glycerone phosphate + D-Glyceraldehyde 3-phosphate (R01068, EC 4.1.2.13). Catalysed by fructose-bisphosphate aldolase, class II: CARG_08925.
- D-Glyceraldehyde 3-phosphate <=> Glycerone phosphate (R01015, EC 5.3.1.1). Catalysed by triosephosphate isomerase (TIM): CARG_05120.
- D-Glyceraldehyde 3-phosphate <=> 3-Phospho-D-glyceroyl phosphate. D-Glyceraldehyde 3-phosphate + Orthophosphate + NAD+ <=> 3-Phospho-D-glyceroyl phosphate + NADH + H+ (R01061, EC 1.2.1.12). Catalysed by glyceraldehyde 3-phosphate dehydrogenase (phosphorylating): CARG_03050, gapA (CARG_05130).
- D-Glyceraldehyde 3-phosphate + D-Fructose 6-phosphate <=> D-Erythrose 4-phosphate + D-Xylulose 5-phosphate. D-Fructose 6-phosphate + D-Glyceraldehyde 3-phosphate <=> D-Erythrose 4-phosphate + D-Xylulose 5-phosphate (R01067, EC 2.2.1.1). Catalysed by transketolase: CARG_05080.
- D-Glyceraldehyde 3-phosphate + Sedoheptulose 7-phosphate <=> D-Xylulose 5-phosphate + D-Ribose 5-phosphate. Sedoheptulose 7-phosphate + D-Glyceraldehyde 3-phosphate <=> D-Ribose 5-phosphate + D-Xylulose 5-phosphate (R01641, EC 2.2.1.1). Catalysed by transketolase: CARG_05080.
- D-Ribose 5-phosphate <=> 5-Phospho-alpha-D-ribose 1-diphosphate. ATP + D-Ribose 5-phosphate <=> AMP + 5-Phospho-alpha-D-ribose 1-diphosphate (R01049, EC 2.7.6.1). Catalysed by ribose-phosphate pyrophosphokinase: CARG_03300.
- D-Ribose 5-phosphate <=> D-Ribulose 5-phosphate (R01056, EC 5.3.1.6). Catalysed by ribose 5-phosphate isomerase B: CARG_07610.
- D-Glyceraldehyde 3-phosphate + Sedoheptulose 7-phosphate <=> D-Erythrose 4-phosphate + D-Fructose 6-phosphate. Sedoheptulose 7-phosphate + D-Glyceraldehyde 3-phosphate <=> D-Erythrose 4-phosphate + D-Fructose 6-phosphate (R08575, EC 2.2.1.2). Catalysed by transaldolase: CARG_05085.
- D-Fructose 6-phosphate <=> D-Fructose 1,6-bisphosphate. D-Fructose 1,6-bisphosphate + H2O <=> D-Fructose 6-phosphate + Orthophosphate (R00762, EC 3.1.3.11). Catalysed by fructose-1,6-bisphosphatase II: glpX (CARG_03495).
- D-Fructose 6-phosphate <=> D-Fructose 1,6-bisphosphate. Diphosphate + D-Fructose 6-phosphate <=> Orthophosphate + D-Fructose 1,6-bisphosphate (R00764, EC 2.7.1.90). Catalysed by ATP-dependent phosphofructokinase / diphosphate-dependent phosphofructokinase: CARG_03975.
- 2-Oxoadipate <=> Glutaryl-CoA. 2-Oxoadipate + CoA + NAD+ <=> Glutaryl-CoA + CO2 + NADH + H+ (R01933, EC 1.2.1.-). Catalysed by dihydrolipoyl dehydrogenase: CARG_00790.
- Glutaryl-CoA <=> Crotonoyl-CoA. Glutaryl-CoA + Electron-transferring flavoprotein <=> Crotonoyl-CoA + Reduced electron-transferring flavoprotein + CO2 (R02488, EC 1.3.8.6). Catalysed by glutaryl-CoA dehydrogenase: CARG_06490, CARG_08390.
- Indole <=> L-Tryptophan. L-Serine + Indole <=> L-Tryptophan + H2O (R00674, EC 4.2.1.20). Catalysed by tryptophan synthase alpha chain: CARG_09610; tryptophan synthase beta chain: CARG_09605.
- Propanoyl-CoA <=> (S)-Methylmalonyl-CoA. ATP + Propanoyl-CoA + HCO3- <=> ADP + Orthophosphate + (S)-Methylmalonyl-CoA (R01859, EC 6.4.1.3). Catalysed by acetyl-CoA/propionyl-CoA/long-chain acyl-CoA carboxylase, biotin carboxylase, biotin carboxyl carrier protein: CARG_07740; propionyl-CoA/long-chain acyl-CoA carboxylase carboxyl transferase subunit: CARG_01695, CARG_01710; acyl-CoA carboxylase epsilon subunit: CARG_01690.
- Prephenate <=> 3-(4-Hydroxyphenyl)pyruvate. Prephenate + NAD+ <=> 3-(4-Hydroxyphenyl)pyruvate + CO2 + NADH + H+ (R01728, EC 1.3.1.12). Catalysed by prephenate dehydrogenase: CARG_00395.
- Isocitrate <=> Oxalosuccinate. Isocitrate + NADP+ <=> Oxalosuccinate + NADPH + H+ (R01899, EC 1.1.1.42). Catalysed by isocitrate dehydrogenase: CARG_07840.
- Oxalosuccinate <=> 2-Oxoglutarate. Oxalosuccinate <=> 2-Oxoglutarate + CO2 (R00268, EC 1.1.1.42). Catalysed by isocitrate dehydrogenase: CARG_07840.
- (S)-Malate <=> Oxaloacetate. (S)-Malate + Quinone <=> Oxaloacetate + Hydroquinone (R00361, EC 1.1.5.4). Catalysed by malate dehydrogenase (quinone): CARG_05940.
- (S)-Malate <=> Fumarate. (S)-Malate <=> Fumarate + H2O (R01082, EC 4.2.1.2). Catalysed by fumarate hydratase, class II: CARG_03490.
- D-Glucose 1-phosphate <=> alpha-D-Glucose 6-phosphate (R00959, EC 5.4.2.2). Catalysed by phosphoglucomutase: CARG_08245.
- alpha-D-Glucose 6-phosphate <=> beta-D-Glucose 6-phosphate (R02739, EC 5.3.1.9). Catalysed by glucose-6-phosphate isomerase: pgi (CARG_02745).
- beta-D-Glucose 6-phosphate <=> D-Glucono-1,5-lactone 6-phosphate. beta-D-Glucose 6-phosphate + NADP+ <=> D-Glucono-1,5-lactone 6-phosphate + NADPH + H+ (R02736, EC 1.1.1.363, 1.1.1.49). Catalysed by glucose-6-phosphate 1-dehydrogenase: CARG_05090.
- 6-Phospho-D-gluconate <=> D-Ribulose 5-phosphate. 6-Phospho-D-gluconate + NADP+ <=> D-Ribulose 5-phosphate + CO2 + NADPH + H+ (R01528, EC 1.1.1.44). Catalysed by 6-phosphogluconate dehydrogenase: CARG_04600.
- 6-Phospho-D-gluconate <=> D-Ribulose 5-phosphate. 6-Phospho-D-gluconate + NAD+ <=> D-Ribulose 5-phosphate + CO2 + NADH + H+ (R10221, EC 1.1.1.343). Catalysed by 6-phosphogluconate dehydrogenase: CARG_04600.
- beta-D-Glucose 6-phosphate <=> D-Glucono-1,5-lactone 6-phosphate. beta-D-Glucose 6-phosphate + NAD+ <=> D-Glucono-1,5-lactone 6-phosphate + NADH + H+ (R10907, EC 1.1.1.363). Catalysed by glucose-6-phosphate 1-dehydrogenase: CARG_05090.
- alpha-D-Glucose 6-phosphate <=> beta-D-Fructose 6-phosphate (R02740, EC 5.3.1.9). Catalysed by glucose-6-phosphate isomerase: pgi.
- alpha-D-Glucose 6-phosphate <=> D-Fructose 6-phosphate (R13199, EC 5.3.1.9). Catalysed by glucose-6-phosphate isomerase: pgi.
- D-Glucose 1-phosphate <=> D-Glucose 6-phosphate (R08639, EC 5.4.2.2). Catalysed by phosphoglucomutase: CARG_08245.
- D-Glucose 6-phosphate <=> D-Glucose. ATP + D-Glucose <=> ADP + D-Glucose 6-phosphate (R00299, EC 2.7.1.2). Catalysed by glucokinase: CARG_06765.
- D-Gluconic acid <=> 6-Phospho-D-gluconate. ATP + D-Gluconic acid <=> ADP + 6-Phospho-D-gluconate (R01737, EC 2.7.1.12). Catalysed by gluconokinase: CARG_08195.
- D-Glucose 6-phosphate <=> D-Fructose 6-phosphate (R00771, EC 5.3.1.9). Catalysed by glucose-6-phosphate isomerase: pgi.
- Starch <=> D-Glucose 1-phosphate. Starch + Orthophosphate <=> Amylose + D-Glucose 1-phosphate (R02111, EC 2.4.1.1). Catalysed by glycogen phosphorylase: CARG_06210; 4-alpha-glucanotransferase: CARG_07205.
- Starch <=> Maltose + Dextrin. Starch <=> Dextrin + Maltose (R02112, EC 3.2.1.1). Catalysed by maltose alpha-D-glucosyltransferase / alpha-amylase: CARG_07220.
- Maltodextrin <=> Maltose. Maltodextrin + H2O <=> Maltose (R11262, EC 3.2.1.1). Catalysed by maltose alpha-D-glucosyltransferase / alpha-amylase: CARG_07220.
- L-Homoserine <=> O-Succinyl-L-homoserine. Succinyl-CoA + L-Homoserine <=> CoA + O-Succinyl-L-homoserine (R01777, EC 2.3.1.46). Catalysed by homoserine O-acetyltransferase/O-succinyltransferase: CARG_07895.
- O-Succinyl-L-homoserine <=> Succinate + L-Cystathionine. O-Succinyl-L-homoserine + L-Cysteine <=> L-Cystathionine + Succinate (R03260, EC 2.5.1.48). Catalysed by cystathionine gamma-synthase: CARG_07655.
- Succinate <=> Fumarate. Quinone + Succinate <=> Hydroquinone + Fumarate (R02164, EC 1.3.5.1). Catalysed by succinate dehydrogenase flavoprotein subunit: sdhA (CARG_00805); succinate dehydrogenase iron-sulfur subunit: CARG_00810; succinate dehydrogenase cytochrome b subunit: CARG_00800.
- Succinate <=> Succinyl-CoA. Succinyl-CoA + Acetate <=> Acetyl-CoA + Succinate (R10343, EC 2.8.3.18). Catalysed by succinyl-CoA:acetate CoA-transferase: CARG_08365.
- L-Threonine <=> 2-Oxobutanoate. L-Threonine <=> 2-Oxobutanoate + Ammonia (R00996, EC 4.3.1.19). Catalysed by threonine dehydratase: CARG_06340.
- Fe-coproporphyrin III <=> Coproporphyrin III. Fe-coproporphyrin III + 2 H+ <=> Coproporphyrin III + Fe2+ (R11329, EC 4.99.1.9). Catalysed by protoporphyrin/coproporphyrin ferrochelatase: CARG_04955.
- Aminofructose 6-phosphate <=> Iminoerythrose 4-phosphate. Aminofructose 6-phosphate + D-Ribose 5-phosphate <=> Iminoerythrose 4-phosphate + Sedoheptulose 7-phosphate (R06590, EC 2.2.1.1). Catalysed by transketolase: CARG_05080.
- AMP <=> ADP. ATP + AMP <=> 2 ADP (R00127, EC 2.7.4.3). Catalysed by adenylate kinase: CARG_01465.
- IMP <=> 1-(5'-Phosphoribosyl)-5-formamido-4-imidazolecarboxamide. IMP + H2O <=> 1-(5'-Phosphoribosyl)-5-formamido-4-imidazolecarboxamide (R01127, EC 3.5.4.10). Catalysed by phosphoribosylaminoimidazolecarboxamide formyltransferase / IMP cyclohydrolase: CARG_02775.
- IMP <=> Xanthosine 5'-phosphate. IMP + NAD+ + H2O <=> Xanthosine 5'-phosphate + NADH + H+ (R01130, EC 1.1.1.205). Catalysed by IMP dehydrogenase: CARG_08015, CARG_08020.
- Xanthosine 5'-phosphate <=> Xanthine. Xanthosine 5'-phosphate + Diphosphate <=> Xanthine + 5-Phospho-alpha-D-ribose 1-diphosphate (R02142, EC 2.4.2.8). Catalysed by hypoxanthine phosphoribosyltransferase: CARG_08735.
- Xanthosine <=> Xanthine. Xanthosine + Orthophosphate <=> Xanthine + alpha-D-Ribose 1-phosphate (R02297, EC 2.4.2.1). Catalysed by purine-nucleoside phosphorylase: CARG_07780.
- L-Asparagine <=> L-Aspartate. L-Asparagine + H2O <=> L-Aspartate + Ammonia (R00485, EC 3.5.1.1). Catalysed by L-asparaginase: CARG_06585.
- L-Asparagine <=> L-Aspartate. ATP + L-Aspartate + L-Glutamine + H2O <=> AMP + Diphosphate + L-Asparagine + L-Glutamate (R00578, EC 6.3.5.4). Catalysed by asparagine synthase (glutamine-hydrolysing): CARG_06820.
- (S)-Lactate <=> Pyruvate. (S)-Lactate + NAD+ <=> Pyruvate + NADH + H+ (R00703, EC 1.1.1.27). Catalysed by L-lactate dehydrogenase: CARG_09325.
- 5-Phosphoribosylamine <=> 5-Phospho-alpha-D-ribose 1-diphosphate. 5-Phosphoribosylamine + Diphosphate + L-Glutamate <=> L-Glutamine + 5-Phospho-alpha-D-ribose 1-diphosphate + H2O (R01072, EC 2.4.2.14). Catalysed by amidophosphoribosyltransferase: CARG_08445.
- L-Leucine <=> 4-Methyl-2-oxopentanoate. L-Leucine + 2-Oxoglutarate <=> 4-Methyl-2-oxopentanoate + L-Glutamate (R01090, EC 2.6.1.42). Catalysed by branched-chain amino acid aminotransferase: CARG_06860.
- beta-D-Glucose <=> beta-D-Glucose 6-phosphate. ATP + beta-D-Glucose <=> ADP + beta-D-Glucose 6-phosphate (R01600, EC 2.7.1.2). Catalysed by glucokinase: CARG_06765.
- beta-D-Glucose <=> beta-D-Glucose 6-phosphate. Polyphosphate + beta-D-Glucose <=> Polyphosphate + beta-D-Glucose 6-phosphate (R02187, EC 2.7.1.63). Catalysed by polyphosphate glucokinase: CARG_05570.
- Apo-[acyl-carrier protein] <=> Acyl-carrier protein. CoA + Apo-[acyl-carrier protein] <=> Adenosine 3',5'-bisphosphate + Acyl-carrier protein (R01625, EC 2.7.8.7). Catalysed by holo-[acyl-carrier protein] synthase: CARG_01615; enterobactin synthetase component D / holo-[acyl-carrier protein] synthase: CARG_05835.
- alpha-D-Glucose <=> alpha-D-Glucose 6-phosphate. ATP + alpha-D-Glucose <=> ADP + alpha-D-Glucose 6-phosphate (R01786, EC 2.7.1.2). Catalysed by glucokinase: CARG_06765.
- alpha-D-Glucose <=> alpha-D-Glucose 6-phosphate. Polyphosphate + alpha-D-Glucose <=> Polyphosphate + alpha-D-Glucose 6-phosphate (R02189, EC 2.7.1.63). Catalysed by polyphosphate glucokinase: CARG_05570.
- N-Acetylornithine <=> N-Acetyl-L-glutamate 5-semialdehyde. N-Acetylornithine + 2-Oxoglutarate <=> N-Acetyl-L-glutamate 5-semialdehyde + L-Glutamate (R02283, EC 2.6.1.11). Catalysed by acetylornithine/N-succinyldiaminopimelate aminotransferase: CARG_04360.
- (S)-3-Hydroxybutanoyl-CoA <=> Crotonoyl-CoA. (S)-3-Hydroxybutanoyl-CoA <=> Crotonoyl-CoA + H2O (R03026, EC 4.2.1.150, 4.2.1.17). Catalysed by enoyl-CoA hydratase: CARG_08380; short-chain-enoyl-CoA hydratase: CARG_06510.
- 5-Phosphoribosylamine <=> 5'-Phosphoribosylglycinamide. ATP + 5-Phosphoribosylamine + Glycine <=> ADP + Orthophosphate + 5'-Phosphoribosylglycinamide (R04144, EC 6.3.4.13). Catalysed by phosphoribosylamine---glycine ligase: CARG_08525.
- 5'-Phosphoribosylglycinamide <=> 5'-Phosphoribosyl-N-formylglycinamide. 10-Formyltetrahydrofolate + 5'-Phosphoribosylglycinamide <=> Tetrahydrofolate + 5'-Phosphoribosyl-N-formylglycinamide (R04325, EC 2.1.2.2). Catalysed by phosphoribosylglycinamide formyltransferase 1: CARG_02770.
- 5'-Phosphoribosyl-N-formylglycinamide <=> 2-(Formamido)-N1-(5'-phosphoribosyl)acetamidine. ATP + 5'-Phosphoribosyl-N-formylglycinamide + L-Glutamine + H2O <=> ADP + Orthophosphate + 2-(Formamido)-N1-(5'-phosphoribosyl)acetamidine + L-Glutamate (R04463, EC 6.3.5.3). Catalysed by phosphoribosylformylglycinamidine synthase subunit PurS: CARG_08475; phosphoribosylformylglycinamidine synthase subunit PurQ / glutaminase: CARG_08470; phosphoribosylformylglycinamidine synthase subunit PurL: CARG_08465.
- 2-(Formamido)-N1-(5'-phosphoribosyl)acetamidine <=> Aminoimidazole ribotide. ATP + 2-(Formamido)-N1-(5'-phosphoribosyl)acetamidine <=> ADP + Orthophosphate + Aminoimidazole ribotide (R04208, EC 6.3.3.1). Catalysed by phosphoribosylformylglycinamidine cyclo-ligase: CARG_08440.
- Aminoimidazole ribotide <=> 5-Carboxyamino-1-(5-phospho-D-ribosyl)imidazole. ATP + Aminoimidazole ribotide + HCO3- <=> ADP + Orthophosphate + 5-Carboxyamino-1-(5-phospho-D-ribosyl)imidazole (R07404, EC 6.3.4.18). Catalysed by 5-(carboxyamino)imidazole ribonucleotide synthase: CARG_01725.
- 5-Carboxyamino-1-(5-phospho-D-ribosyl)imidazole <=> 1-(5-Phospho-D-ribosyl)-5-amino-4-imidazolecarboxylate (R07405, EC 5.4.99.18). Catalysed by 5-(carboxyamino)imidazole ribonucleotide mutase: CARG_01730.
- 1-(5-Phospho-D-ribosyl)-5-amino-4-imidazolecarboxylate <=> 1-(5'-Phosphoribosyl)-5-amino-4-(N-succinocarboxamide)-imidazole. ATP + 1-(5-Phospho-D-ribosyl)-5-amino-4-imidazolecarboxylate + L-Aspartate <=> ADP + Orthophosphate + 1-(5'-Phosphoribosyl)-5-amino-4-(N-succinocarboxamide)-imidazole (R04591, EC 6.3.2.6). Catalysed by phosphoribosylaminoimidazole-succinocarboxamide synthase: CARG_08490.
- 1-(5'-Phosphoribosyl)-5-amino-4-(N-succinocarboxamide)-imidazole <=> 1-(5'-Phosphoribosyl)-5-amino-4-imidazolecarboxamide. 1-(5'-Phosphoribosyl)-5-amino-4-(N-succinocarboxamide)-imidazole <=> Fumarate + 1-(5'-Phosphoribosyl)-5-amino-4-imidazolecarboxamide (R04559, EC 4.3.2.2). Catalysed by adenylosuccinate lyase: CARG_08505.
- 1-(5'-Phosphoribosyl)-5-amino-4-imidazolecarboxamide <=> 1-(5'-Phosphoribosyl)-5-formamido-4-imidazolecarboxamide. 10-Formyltetrahydrofolate + 1-(5'-Phosphoribosyl)-5-amino-4-imidazolecarboxamide <=> Tetrahydrofolate + 1-(5'-Phosphoribosyl)-5-formamido-4-imidazolecarboxamide (R04560, EC 2.1.2.3). Catalysed by phosphoribosylaminoimidazolecarboxamide formyltransferase / IMP cyclohydrolase: CARG_02775.
- 5'-Phosphoribosylglycinamide <=> 5'-Phosphoribosyl-N-formylglycinamide. Formate + ATP + 5'-Phosphoribosylglycinamide <=> ADP + Orthophosphate + 5'-Phosphoribosyl-N-formylglycinamide (R06974, EC 6.3.1.21). Catalysed by phosphoribosylglycinamide formyltransferase 2: CARG_08890.
- (2S,3S)-3-Hydroxy-2-methylbutanoyl-CoA <=> 2-Methylbut-2-enoyl-CoA. (2S,3S)-3-Hydroxy-2-methylbutanoyl-CoA <=> 2-Methylbut-2-enoyl-CoA + H2O (R04204, EC 4.2.1.17). Catalysed by enoyl-CoA hydratase: CARG_08380.
- 2-Octaprenyl-6-methoxy-1,4-benzoquinone <=> 2-Octaprenyl-3-methyl-6-methoxy-1,4-benzoquinone. 2-Octaprenyl-6-methoxy-1,4-benzoquinone + S-Adenosyl-L-methionine <=> 2-Octaprenyl-3-methyl-6-methoxy-1,4-benzoquinone + S-Adenosyl-L-homocysteine (R04990). Catalysed by demethylmenaquinone methyltransferase / 2-methoxy-6-polyprenyl-1,4-benzoquinol methylase: CARG_01095.
- Very-long-chain acyl-CoA <=> Very-long-chain alpha-carboxyacyl-CoA. ATP + Very-long-chain acyl-CoA + HCO3- <=> ADP + Orthophosphate + Very-long-chain alpha-carboxyacyl-CoA (R13256, EC 6.4.1.-). Catalysed by acetyl-CoA/propionyl-CoA/long-chain acyl-CoA carboxylase, biotin carboxylase, biotin carboxyl carrier protein: CARG_07740; long-chain acyl-CoA carboxylase carboxyl transferase subunit: CARG_09190; propionyl-CoA/long-chain acyl-CoA carboxylase carboxyl transferase subunit: CARG_01695, CARG_01710; acyl-CoA carboxylase epsilon subunit: CARG_01690.
- Meromycolic acid <=> Meromycoloyl-[acp Pks13]. ATP + Meromycolic acid + Acyl-carrier protein <=> AMP + Diphosphate + Meromycoloyl-[acp Pks13] (R13274, EC 6.2.1.-). Catalysed by fatty acyl-AMP ligase FadD32: CARG_09200.
- Trehalose mycolic-beta-ketoester <=> Trehalose monomycolate. Trehalose monomycolate + NADP+ <=> Trehalose mycolic-beta-ketoester + NADPH + H+ (R13276). Catalysed by mycolic acid reductase: CARG_01660.
- Trehalose monomycolate <=> Trehalose dimycolate + alpha,alpha-Trehalose. 2 Trehalose monomycolate <=> alpha,alpha-Trehalose + Trehalose dimycolate (R13277, EC 2.3.1.122). Catalysed by diacylglycerol O-acyltransferase / trehalose O-mycolyltransferase / mycolyltransferase Ag85: CARG_09220.
- Links Sinigrin and Sinigrin-6-phosphate. Sinigrin + Protein N(pi)-phospho-L-histidine <=> Sinigrin-6-phosphate + Protein histidine (R13791, EC 2.7.1.-). Catalysed by beta-glucoside PTS system EIICBA component: CARG_04255.
- UDP-glucose <=> D-Glucose 1-phosphate. UTP + D-Glucose 1-phosphate <=> Diphosphate + UDP-glucose (R00289, EC 2.7.7.9). Catalysed by UTP--glucose-1-phosphate uridylyltransferase: CARG_02860.
- Sucrose <=> D-Fructose. Sucrose + H2O <=> D-Fructose + D-Glucose (R00801, EC 3.2.1.26). Catalysed by beta-fructofuranosidase: CARG_03715.
- UDP-glucose <=> alpha,alpha'-Trehalose 6-phosphate. UDP-glucose + alpha-D-Glucose 6-phosphate <=> UDP + alpha,alpha'-Trehalose 6-phosphate (R02737, EC 2.4.1.15). Catalysed by trehalose 6-phosphate synthase: CARG_08580.
- alpha,alpha'-Trehalose 6-phosphate <=> alpha,alpha-Trehalose. alpha,alpha'-Trehalose 6-phosphate + H2O <=> alpha,alpha-Trehalose + Orthophosphate (R02778, EC 3.1.3.12). Catalysed by trehalose 6-phosphate phosphatase: CARG_08590.
- Enzyme N6-(dihydrolipoyl)lysine + NAD+ <=> Enzyme N6-(lipoyl)lysine + NADH + H+ (R07618, EC 1.8.1.4). Catalysed by dihydrolipoyl dehydrogenase: CARG_00790.

[Other genes on the map]
- CARG_09195: hypothetical protein [K12437]

[Modules complete in this genome]
- Valine/isoleucine biosynthesis, pyruvate => valine / 2-oxobutanoate => isoleucine (M00019)
- Cysteine biosynthesis, serine => cysteine (M00021)
- Tryptophan biosynthesis, chorismate => tryptophan (M00023)
- C10-C20 isoprenoid biosynthesis, bacteria (M00364)
- C10-C20 isoprenoid biosynthesis, archaea (M00365)
- Histidine biosynthesis, PRPP => histidine (M00026)
- Threonine biosynthesis, aspartate => homoserine => threonine (M00018)
- C5 isoprenoid biosynthesis, non-mevalonate pathway (M00096)
- Leucine biosynthesis, 2-oxoisovalerate => 2-oxoisocaproate (M00432)
- dTDP-L-Rha biosynthesis, Glc-1P => dTDP-L-Rha (M00793)
